Reactions with no subsystem in an organism or community that the file does not name
Subsystem of Model Exported from COBRA Toolbox (emilpaulitz/PCM), a genome-scale metabolic model of an organism or community that the file does not name. It holds 70 reactions and 50 genes.

1. glutathione:NAD+ oxidoreductase (R00094), EC 1.8.1.7
   NAD+ + 2 Glutathione <=> NADH + H+, proton + Glutathione disulfide  (chloroplast)
   Genes: ATws_4_3G49880

2. GTP:pyruvate 2-O-phosphotransferase (R00430), EC 2.7.1.40
   Guanosine diphosphate + Phosphoenolpyruvate + H+, proton => Pyruvate + Guanosine triphosphate  (chloroplast)
   Genes: (ATws_4_1G39120 and ATws_4_3G31990) or (ATws_4_3G31990 and ATws_4_5G51490)

3. pyruvate:[dihydrolipoyllysine-residue acetyltransferase]-lipoyllysine 2-oxidoreductase (decarboxylating, acceptor-acetylating) (R01699), EC 1.2.4.1
   Pyruvate + H+, proton + (R)-N6-lipoyl-L-lysyl-[protein] => CO2, carbon dioxide + (R)-N6-(S8-acetyldihydrolipoyl)-L-lysine residue  (chloroplast)
   Genes: ATws_4_1G10090 or ATws_4_1G36990 or ATws_4_2G33340

4. formate:NADP+ oxidoreductase (R00134), EC 1.17.1.10
   NADP+ + Formate <=> NADPH + CO2, carbon dioxide  (chloroplast)
   Note: Evidence and GPR from Uniprot or BRENDA

5. 2-Acetolactate pyruvate-lyase (carboxylating) (R03050), EC 2.2.1.6
   ThPP, Thiamine pyrophosphate + 2-Acetolactate <=> Pyruvate + 2-(alpha-Hydroxyethyl)thiamine diphosphate  (chloroplast)
   Genes: ATws_4_3G43950

6. D-alanine:2-oxoglutarate aminotransferase (R01148), EC 2.6.1.21
   alpha-Ketoglutarate, 2-Oxoglutarate + H+, proton + D-Alanine <=> Pyruvate + D-Glutamate  (chloroplast)
   Genes: At5g57850
   Note: Imported from aragem model, gpr from Uniprot

7. glutamate racemase (R00260), EC 5.1.1.3
   Glutamate + H+, proton <=> D-Glutamate  (chloroplast)
   Note: Evidence exists only for production of D-glutamate, so there must be some way to get rid of it

8. (S)-2-Aceto-2-hydroxybutanoate pyruvate-lyase (carboxylating) (R04673), EC 2.2.1.6
   H+, proton + 2-Oxobutanoate + 2-(alpha-Hydroxyethyl)thiamine diphosphate <=> ThPP, Thiamine pyrophosphate + (S)-2-Aceto-2-hydroxybutanoate  (chloroplast)
   Genes: ATws_4_3G43950

9. CTP:pyruvate 2-O-phosphotransferase (R00572), EC 2.7.1.40
   Phosphoenolpyruvate + H+, proton + CDP => Pyruvate + Cytidine triphosphate  (chloroplast)
   Genes: (ATws_4_1G39120 and ATws_4_3G31990) or (ATws_4_3G31990 and ATws_4_5G51490)

10. CTP:D-fructose-6-phosphate 1-phosphotransferase (R00767), EC 2.7.1.11
   Cytidine triphosphate + H+, proton + D-Fructose 6-phosphate => CDP + Fructose 1,6-bisphosphate  (chloroplast)
   Genes: ATws_4_2G22130 or ATws_4_5G60030

11. UTP:pyruvate 2-O-phosphotransferase (R00659), EC 2.7.1.40
   Uridine diphosphate + Phosphoenolpyruvate + H+, proton => Pyruvate + Uridine triphosphate  (chloroplast)
   Genes: (ATws_4_1G39120 and ATws_4_3G31990) or (ATws_4_3G31990 and ATws_4_5G51490)

12. UTP:D-fructose-6-phosphate 1-phosphotransferase (R00769), EC 2.7.1.11
   Uridine triphosphate + H+, proton + D-Fructose 6-phosphate => Uridine diphosphate + Fructose 1,6-bisphosphate  (chloroplast)
   Genes: ATws_4_2G22130 or ATws_4_5G60030

13. ITP:pyruvate 2-O-phosphotransferase (R00724), EC 2.7.1.40
   Phosphoenolpyruvate + 2 H+, proton + IDP => Pyruvate + ITP  (chloroplast)
   Genes: (ATws_4_1G39120 and ATws_4_3G31990) or (ATws_4_3G31990 and ATws_4_5G51490)

14. ITP:D-fructose-6-phosphate 1-phosphotransferase (R00770), EC 2.7.1.11
   ITP + D-Fructose 6-phosphate => IDP + Fructose 1,6-bisphosphate  (chloroplast)
   Genes: ATws_4_2G22130 or ATws_4_5G60030

15. dATP:pyruvate 2-O-phosphotransferase (R01138), EC 2.7.1.40
   Phosphoenolpyruvate + H+, proton + dADP => Pyruvate + dATP  (chloroplast)
   Genes: (ATws_4_1G39120 and ATws_4_3G31990) or (ATws_4_3G31990 and ATws_4_5G51490)

16. 5,10-Methenyltetrahydrofolate 5-hydrolase (decyclizing) (R01655), EC 3.5.4.9
   H2O, water + 5,10-Methenyltetrahydrofolate <=> H+, proton + 10-Formyltetrahydrofolate  (chloroplast)
   Genes: ATws_4_4G11090

17. beta-D-Glucose 6-phosphate ketol-isomerase (R03321), EC 5.3.1.9
   2 H+, proton + beta-D-glucose 6-phosphate <=> D-Fructose 6-phosphate  (chloroplast)
   Genes: ATws_4_4G31790

18. L-glutamate:ferredoxin oxidoreductase (deaminating) (R10086), EC 1.4.7.1
   Ammonia + alpha-Ketoglutarate, 2-Oxoglutarate + 2 H+, proton + 2 Reduced ferredoxin => H2O, water + Glutamate + 2 Oxidized ferredoxin  (chloroplast)
   Genes: ATws_4_2G39800 or ATws_4_5G13010 or ATws_4_5G52030

19. adenosine-3',5'-bisphosphate 3'-phosphohydrolase (R00188), EC 3.1.3.7, 3.1.3.97
   H2O, water + Adenosine 3',5'-bisphosphate => Orthophosphate + Adenosine 5-monophosphate  (chloroplast)
   Note: Imported from aragem model, gpr from Uniprot

20. AMP,sulfite:thioredoxin-disulfide oxidoreductase (adenosine-5'-phosphosulfate-forming) (R07176), EC 1.8.4.10
   Adenosine 5-monophosphate + 2 H+, proton + Sulfite + Thioredoxin disulfide => Adenosine 5-phosphosulfate + Thioredoxin  (chloroplast)
   Note: Evidence and GPR from Uniprot or BRENDA

21. O3-acetyl-L-serine:thiosulfate 2-amino-2-carboxyethyltransferase (reducing, L-cysteine-forming); (R04859), EC 2.5.1.47
   O-Acetyl-L-serine + Thiosulfate + Thioredoxin <=> Acetate + 2 H+, proton + Sulfite + Cysteine + Thioredoxin disulfide  (chloroplast)
   Genes: At2g43750

22. tRNA (N6-dimethylallyladenosine):sulfur-donor,S-adenosyl-L-methionine C2-methylthiotransferase (R10645), EC 2.8.4.3
   NADPH + 2 S-Adenosylmethionine + tRNA containing 6-isopentenyladenosine + Sulfur donor <=> NADP+ + Adenosylhomocysteine + L-Methionine + H+, proton + 5'-Deoxyadenosine + 2-Methylthio-N6-dimethylallyladenine in tRNA  (chloroplast)
   Genes: ATws_4_4G43620

23. R10646, EC 2.8.4.3
   NADPH + S-Adenosylmethionine + tRNA containing 6-isopentenyladenosine + Sulfur donor <=> NADP+ + L-Methionine + 5'-Deoxyadenosine + 2-Thio-N6-dimethylallyladenine in tRNA  (chloroplast)
   Genes: ATws_4_4G43620

24. R10647, EC 2.8.4.3
   S-Adenosylmethionine + 2-Thio-N6-dimethylallyladenine in tRNA <=> Adenosylhomocysteine + H+, proton + 2-Methylthio-N6-dimethylallyladenine in tRNA  (chloroplast)
   Genes: ATws_4_4G43620

25. ATP:HCO3- phosphotransferase (R10948), EC 6.3.5.5
   Adenosine 5-triphosphate + 2 H+, proton + Bicarbonate => Adenosine 5-diphosphate + Carboxyphosphate  (chloroplast)
   Genes: ATws_4_1G36770 or ATws_4_3G36590

26. ADP-glucose:D-fructose 2-alpha-D-glucosyltransferase (R08676), EC 2.4.1.13
   Adenosine 5-diphosphate + H+, proton + Sucrose <=> ADP-Glucose + D-Fructose  (chloroplast)
   Genes: At5g49190
   Note: Evidence and GPR from Uniprot or BRENDA

27. ADP:D-ribose-5-phosphate adenylyltransferase (R01052), EC 2.7.7.35
   Adenosine 5-diphosphate + 3 H+, proton + D-Ribose 5-phosphate => Orthophosphate + ADP-ribose  (chloroplast)
   Note: Evidence and GPR from Uniprot or BRENDA

28. R10949, EC 6.3.5.5
   Ammonia + Carboxyphosphate => Orthophosphate + 3 H+, proton + Carbamate  (chloroplast)
   Genes: ATws_4_1G36770 or ATws_4_3G36590

29. adomet-dependent methyltransferase (aMetMethTr), EC 2.1.1.-
   S-Adenosylmethionine + Tetrahydropteroyltri-L-glutamate <=> Adenosylhomocysteine + H+, proton + 5-Methyltetrahydropteroyltri-L-glutamate  (chloroplast)
   Note: see doi.org/10.1074/jbc.M313250200

30. dGTP:pyruvate 2-O-phosphotransferase (R01858), EC 2.7.1.40
   Phosphoenolpyruvate + 2 H+, proton + dGDP => Pyruvate + dGTP  (chloroplast)
   Genes: (At1g32440 and At3g22960) or (At3g22960 and At5g52920)

31. ATP:adenylylsulfate 3'-phosphotransferase (R04928), EC 2.7.1.25
   Adenosine 5-triphosphate + H+, proton + Adenylyl selenate => Adenosine 5-diphosphate + 3'-Phosphoadenylyl selenate  (chloroplast)
   Genes: At2g14750 or At4g39940 or At5g67520
   Note: Imported from aragem model, gpr from Uniprot

32. rxn11637 (R04940)
   NADPH + 3'-Phosphoadenylyl selenate => NADP+ + 5 H+, proton + Selenite + Adenosine 3',5'-bisphosphate  (chloroplast)
   Note: Evidence and GPR from Uniprot or BRENDA

33. NADPH:oxidized-thioredoxin oxidoreductase (R02016), EC 1.8.1.9
   NADPH + H+, proton + Thioredoxin disulfide => NADP+ + Thioredoxin  (chloroplast)
   Genes: At2g41680

34. R12690, EC 2.8.1.2
   [Protein]-S-sulfanyl-L-cysteine + Thioredoxin => H+, proton + Hydrosulfide + [Protein]-L-cysteine + Thioredoxin disulfide  (chloroplast)
   Note: Evidence and GPR from Uniprot or BRENDA

35. R11227, EC 1.14.15.17
   O2, oxygen + 2 H+, proton + 2 Reduced ferredoxin + Pheophorbide a => H2O, water + 2 Oxidized ferredoxin + Epoxypheophorbide a  (chloroplast)
   Genes: At3g44880
   Note: Imported from aragem model, gpr from Uniprot

36. L-histidinol:NAD+ oxidoreductase (R01158), EC 1.1.1.23
   H2O, water + 2 NAD+ + L-histidinol => 2 NADH + 2 H+, proton + L-Histidine  (chloroplast)
   Genes: At5g63890
   Note: Imported from aragem model, gpr from Uniprot

37. ferredoxin:thioredoxin disulfide oxidoreductase (R09502), EC 1.8.7.2
   2 H+, proton + 2 Reduced ferredoxin + Thioredoxin disulfide => 2 Oxidized ferredoxin + Thioredoxin  (chloroplast)
   Genes: At2g04700

38. magnesium-protoporphyrin-IX 13-monomethyl ester,NADPH:oxygen oxidoreductase (hydroxylating) (R10068), EC 1.14.13.81
   3 NADPH + 3 O2, oxygen + 2 H+, proton + Magnesium protoporphyrin monomethyl ester => 5 H2O, water + 3 NADP+ + Divinylprotochlorophyllide  (chloroplast)
   Genes: At3g56940
   Note: Imported from aragem model, gpr from Uniprot

39. rxn03005 (R04326), EC 2.1.2.2
   H2O, water + 5,10-Methenyltetrahydrofolate + 5-phosphoribosylglycineamide => 2 H+, proton + 5,6,7,8-Tetrahydrofolate + 5-phosphoribosyl-formylglycinamide  (chloroplast)
   Genes: At1g31220
   Note: Imported from aragem model, gpr from Uniprot

40. NADH:quinone oxidoreductase (R07358), EC 1.6.5.2, 1.6.5.9
   NADH + H+, proton + Quinone => NAD+ + Hydroquinone  (chloroplast)
   Note: Evidence and GPR from Uniprot or BRENDA

41. Alternative NAD(P)H-ubiquinone oxidoreductase (AOX4_quin_h)
   O2, oxygen + 2 Hydroquinone => 2 H2O, water + 2 Quinone  (chloroplast)
   Genes: At4g22260

42. sucrose alpha-glucohydrolase (R00802), EC 3.2.1.20, 3.2.1.26, 3.2.1.48
   H2O, water + Sucrose => alpha-D-Glucose + D-Fructose  (chloroplast)
   Genes: At5g22510
   Note: Imported from aragem model, gpr from Uniprot

43. cyanoglycoside glucohydrolase (R04949), EC 3.2.1.21
   H2O, water + Cyanoglycoside => Glucose + Cyanohydrin  (chloroplast)
   Note: Imported from aragem model, gpr from Uniprot

44. UDPglucose:(S)-4-hydroxymandelonitrile beta-D-glucosyltransferase (R04948), EC 2.4.1.178, 2.4.1.63, 2.4.1.85
   UDP-Glucose + Cyanohydrin => Uridine diphosphate + H+, proton + Cyanoglycoside  (chloroplast)
   Note: Imported from aragem model, gpr from Uniprot

45. NADPH:quinone oxidoreductase (R07359), EC 1.6.5.10, 1.6.5.2
   NADPH + H+, proton + Quinone => NADP+ + Hydroquinone  (chloroplast)
   Note: Evidence and GPR from Uniprot or BRENDA

46. dimethylallyl-diphosphate:isopentenyl-diphosphate dimethylallylcistransferase (R01659), EC 2.5.1.142, 2.5.1.28, 2.5.1.92
   3 H+, proton + [PR0101] Isopentenyl_diphosphate + Dimethylallyl_diphosphate => Diphosphate, Pyrophosphate + Neryl diphosphate  (chloroplast)
   Note: Evidence and GPR from Uniprot or BRENDA

47. rxn12008 (R05611), EC 2.5.1.-
   Diphosphate, Pyrophosphate + all-trans-Octaprenyl diphosphate => [PR0101] Isopentenyl_diphosphate + all-trans-Heptaprenyl diphosphate  (chloroplast)
   Genes: At1g22940 or At1g78510 or At2g18620 or At3g14510 or At3g14530 or At3g14550 or At3g29430 or At3g32040 or At4g36810
   Note: Imported from aragem model, gpr from Uniprot

48. (E)-octaprenyl-diphosphate:isopentenyl-diphosphate octaprenyltranstransferase (R07267), EC 2.5.1.-
   [PR0101] Isopentenyl_diphosphate + all-trans-Octaprenyl diphosphate => Diphosphate, Pyrophosphate + all-trans-Nonaprenyl diphosphate  (chloroplast)
   Genes: At1g22940 or At1g78510 or At2g18620 or At3g14510 or At3g14530 or At3g14550 or At3g29430 or At3g32040 or At4g36810
   Note: Imported from aragem model, gpr from Uniprot

49. R12638, EC 2.5.1.142, 2.5.1.92
   [PR0101] Isopentenyl_diphosphate + Neryl diphosphate <=> Diphosphate, Pyrophosphate + 2-cis,6-cis-Farnesyl diphosphate  (chloroplast)

50. R12639, EC 2.5.1.142
   [PR0101] Isopentenyl_diphosphate + 2-cis,6-cis-Farnesyl diphosphate <=> Diphosphate, Pyrophosphate + Nerylneryl diphosphate  (chloroplast)

51. PPTT (R05613), EC 2.5.1.-
   [PR0101] Isopentenyl_diphosphate + all-trans-Pentaprenyl diphosphate => Diphosphate, Pyrophosphate + all-trans-Hexaprenyl diphosphate  (chloroplast)
   Genes: At1g22940 or At1g78510 or At2g18620 or At3g14510 or At3g14530 or At3g14550 or At3g29430 or At3g32040 or At4g36810
   Note: Imported from aragem model, gpr from Uniprot

52. trans-hexaprenyltranstransferase (R05612), EC 2.5.1.-
   [PR0101] Isopentenyl_diphosphate + all-trans-Hexaprenyl diphosphate => Diphosphate, Pyrophosphate + all-trans-Heptaprenyl diphosphate  (chloroplast)
   Genes: At1g22940 or At1g78510 or At2g18620 or At3g14510 or At3g14530 or At3g14550 or At3g29430 or At3g32040 or At4g36810
   Note: Imported from aragem model, gpr from Uniprot

53. (E)-heptaprenyl-diphosphate:isopentenyl-diphosphate heptaprenyltranstransferase (hepta2octaPP_h)
   [PR0101] Isopentenyl_diphosphate + all-trans-Heptaprenyl diphosphate => Diphosphate, Pyrophosphate + all-trans-Octaprenyl diphosphate  (chloroplast)
   Genes: At1g22940 or At1g78510 or At2g18620 or At3g14510 or At3g14530 or At3g14550 or At3g29430 or At3g32040 or At4g36810

54. L-glutamine:phenylpyruvate aminotransferase (R01375), EC 2.6.1.64
   Glutamine + H+, proton + Phenylpyruvate <=> Phenylalanine + 2-Oxoglutaramate  (chloroplast)
   Note: Evidence and GPR from Uniprot or BRENDA

55. FADH2:NAD+ oxidoreductase (R09748), EC 1.5.1.36, 1.5.1.37, 1.5.1.45
   NAD+ + FADH2 <=> NADH + H+, proton + FAD; Flavin adenine dinucleotide  (chloroplast)
   Note: Added for modeling purpose. Some way of activating FAD must be present

56. spontaneous NADH damaging; MNXR117736 (NADH_dmg_h)
   H2O, water + NADH + 2 H+, proton => (6S)-6beta-Hydroxy-1,4,5,6-tetrahydronicotinamide-adenine dinucleotide  (chloroplast)

57. guanosine 3'-diphosphate 5'-triphosphate 5'-phosphohydrolase (R03409), EC 3.6.1.11, 3.6.1.40
   H2O, water + Guanosine 3'-diphosphate 5'-triphosphate <=> Orthophosphate + H+, proton + Guanosine 3',5'-bis(diphosphate)  (chloroplast)
   Note: GPR unknown but connects pppGpp and ppGpp, and for both there is evidence in the chloroplast

58. D-alanine:oxygen oxidoreductase (deaminating) (R05861), EC 1.4.3.19, 1.4.3.3
   H2O, water + O2, oxygen + D-Alanine => Ammonia + Pyruvate + Hydrogen peroxide  (chloroplast)
   Note: Evidence and GPR from Uniprot or BRENDA

59. spontaneous NADPH damaging; MNXR159750 (NADPH_dmg_h)
   H2O, water + NADPH => (6S)-6beta-Hydroxy-1,4,5,6-tetrahydronicotinamide-adenine dinucleotide phosphate  (chloroplast)

60. L-cysteine:sulfur-acceptor sulfurtransferase (R11528), EC 2.8.1.7
   Cysteine + [Protein]-L-cysteine <=> L-Alanine + [Protein]-S-sulfanyl-L-cysteine  (chloroplast)
   Genes: ATws_4_1G17420

61. [enzyme]-S-sulfanylcysteine:sulfur-acceptor sulfurtransferase (R11529), EC 2.8.1.7
   [Protein]-L-cysteine + [Enzyme]-S-sulfanylcysteine <=> [Enzyme]-cysteine + [Protein]-S-sulfanyl-L-cysteine  (chloroplast)
   Genes: ATws_4_1G17420

62. R12689, EC 2.8.1.2
   Mercaptopyruvate + [Protein]-L-cysteine => Pyruvate + H+, proton + [Protein]-S-sulfanyl-L-cysteine  (chloroplast)
   Note: Evidence and GPR from Uniprot or BRENDA

63. 5,10-methylenetetrahydrofolate:NADP+ oxidoreductase (R01220), EC 1.5.1.5
   NADP+ + 5,10-Methylenetetrahydrofolate <=> NADPH + 5,10-Methenyltetrahydrofolate  (chloroplast)
   Genes: ATws_4_4G11090

64. ATP:Sedoheptulose 7-phosphate 1-phosphotransferase (R01843), EC 2.7.1.11
   Adenosine 5-triphosphate + Sedoheptulose 7-phosphate => Adenosine 5-diphosphate + H+, proton + Sedoheptulose 1,7-bisphosphate  (chloroplast)
   Genes: ATws_4_2G22130 or ATws_4_5G60030

65. geranylgeranyl-diphosphate:geranylgeranyl-diphosphate geranylgeranyltransferase (R07916), EC 2.5.1.32
   2 Geranylgeranyl_diphosphate => 2 Diphosphate, Pyrophosphate + all-trans-Phytoene  (chloroplast)
   Genes: At5g17230
   Note: Imported from aragem model, gpr from Uniprot

66. violaxanthin:ascorbate oxidoreductase (R10055), EC 1.23.5.1
   2 Ascorbate + Violaxanthin => 2 H2O, water + 2 Dehydroascorbate + Zeaxanthin  (chloroplast)
   Genes: At1g08550
   Note: Imported from aragem model, gpr from Uniprot

67. Fe2+:NAD+ oxidoreductase; (R00092), EC 1.16.1.7
   NADH + 2 Fe3+ => NAD+ + H+, proton + 2 Fe2+  (chloroplast)
   Genes: At5g49740
   Note: Imported from aragem model, gpr from Uniprot

68. R07510, EC 1.14.99.-
   15-cis-Phytoene + 2 Plastoquinone-9 => 9,9'-dicis-zeta-Carotene + 2 Plastoquinol-9  (chloroplast)
   Genes: At3g63520 or At4g19170
   Note: Imported from aragem model, gpr from Uniprot; Modified to account for stoichiometry; Mechanism unknown

69. valine:(S)-3-methyl-2-oxopentanoate aminotransferase (R02200), EC 2.6.1.32
   L-Valine + (S)-3-Methyl-2-oxopentanoic acid => H+, proton + 3-Methyl-2-oxobutanoate + L-Isoleucine  (chloroplast)
   Note: Evidence and GPR from Uniprot or BRENDA

70. 2-acetolactate methylmutase (R03052), EC 5.4.99.3
   2-Acetolactate => 3-Hydroxy-3-methyl-2-oxobutanoic acid  (chloroplast)
   Note: Evidence and GPR from Uniprot or BRENDA

Genes: ATws_4_3G49880, ATws_4_1G39120, ATws_4_3G31990, ATws_4_5G51490, ATws_4_2G22130, ATws_4_5G60030, ATws_4_4G11090, ATws_4_1G10090, ATws_4_1G36990, ATws_4_2G33340, ATws_4_3G43950, ATws_4_4G31790, ATws_4_2G39800, ATws_4_5G13010, ATws_4_5G52030, ATws_4_4G43620, ATws_4_1G36770, ATws_4_3G36590, ATws_4_1G17420, At5g63890, At1g32440, At3g22960, At5g52920, At1g31220, At2g14750, At4g39940, At5g67520, At1g22940, At1g78510, At2g18620, At3g14510, At3g14530, At3g14550, At3g29430, At3g32040, At4g36810, At5g17230, At5g22510, At1g08550, At5g57850, At2g41680, At3g44880, At2g04700, At3g56940, At5g49740, At2g43750, At3g63520, At4g19170, At5g49190, At4g22260